One subsystem of EMBL GEMs Succiniclasticum ruminis DSM 9236, a genome-scale metabolic model of Succiniclasticum ruminis DSM 9236: 3 reactions.
The model file names no subsystems; reactions are grouped by the subsystem or pathway that their identifiers have in BiGG, VMH, KEGG or MetaCyc, so a group may be only a fragment of its pathway.

1. Palmitoyl CoA desaturase  n C160CoA   n C161CoA, EC 1.14.19.1
   H+ + NADPH + O2 + Palmitoyl-CoA (n-C16:0CoA) → 2 H2O + Hexadecenoyl-CoA (n-C16:1CoA) + NADP+  (cytosol)

2. Stearoyl CoA desaturase  n C180CoA   n C181CoA, EC 1.14.19.1
   H+ + NADPH + O2 + Stearoyl-CoA (n-C18:0CoA) → 2 H2O + NADP+ + Octadecenoyl-CoA (n-C18:1CoA)  (cytosol)

3. FAS200
   3 H+ + Malonyl-CoA + 2 NADPH + Octadecanoate (n-C18:0) → CO2 + CoA + H2O + 2 NADP+ + Arachidic acid  (cytosol)

Subsystem: Fatty Acid Metabolism